Cofactor and Prosthetic Group Metabolism in an organism or community that the file does not name
Subsystem of SRR9220087.asm1 (Gibbons-Lab/2021_microbiome_course_data), a genome-scale metabolic model of an organism or community that the file does not name. It holds 14 reactions and 12 genes.
The model file names no subsystems; reactions are grouped by the subsystem or pathway that their identifiers have in BiGG, VMH, KEGG or MetaCyc, so a group may be only a fragment of its pathway.

1. 4-(cytidine 5'-diphospho)-2-C-methyl-D-erythritol kinase
   4-(cytidine 5'-diphospho)-2-C-methyl-D-erythritol + ATP => 2-phospho-4-(cytidine 5'-diphospho)-2-C-methyl-D-erythritol + ADP + H+  (cytosol)
   Genes: k141_74_97

2. Dephospho-CoA kinase
   ATP + Dephospho-CoA => ADP + CoA + H+  (cytosol)

3. ATP:GTP 3'-diphosphotransferase, EC 2.7.6.5
   ATP + GTP => AMP + Guanosine 3'-diphosphate 5'-triphosphate + H+  (cytosol)
   Genes: k141_22_9

4. Hydroxyethylthiazole kinase
   4-Methyl-5-(2-hydroxyethyl)-thiazole + ATP => 4-Methyl-5-(2-phosphoethyl)-thiazole + ADP + H+  (cytosol)
   Genes: k141_46_8

5. Hydroxymethylpyrimidine kinase (ATP)
   4-Amino-5-hydroxymethyl-2-methylpyrimidine + ATP => 4-Amino-2-methyl-5-phosphomethylpyrimidine + ADP + H+  (cytosol)
   Genes: k141_85_33

6. NAD kinase
   ATP + NAD+ => ADP + NADP+ + H+  (cytosol)
   Genes: k141_17_116

7. Phosphopantothenate-cysteine ligase
   D-4'-Phosphopantothenate + CTP + L-Cysteine => N-((R)-4-Phosphopantothenoyl)-L-cysteine + CMP + Diphosphate + H+  (cytosol)
   Genes: k141_59_2

8. Staphyloferrin A Mediated Iron Acquisition
   Fe2+ + Staphyloferrin A <=> Iron bound extracellular staphyloferrin A  (extracellular space)
   Genes: k141_17_127

9. Staphyloferrin B Mediated Iron Acquisition
   Fe2+ + Staphyloferrin B <=> Iron bound extracellular staphyloferrin B  (extracellular space)
   Genes: k141_17_127

10. Hydrogen peroxide reductase (thioredoxin), EC 1.11.1.15, 1.11.1.16
   Hydrogen peroxide + Reduced thioredoxin => 2 H2O + Oxidized thioredoxin  (cytosol)
   Genes: k141_61_50 or (k141_17_15 and k141_61_50)

11. Thiazole phosphate synthesis
   ATP + L-Cysteine + 1-deoxy-D-xylulose 5-phosphate + L-Tyrosine => 4-Hydroxy-benzyl alcohol + 4-Methyl-5-(2-phosphoethyl)-thiazole + L-Alanine + AMP + CO2 + H2O + Diphosphate + H+  (cytosol)
   Genes: k141_59_5 or k141_85_2

12. GTP cyclohydrolase II
   GTP + 3 H2O => 2 5 Diamino 6 hydroxy 4 5 phosphoribosylamino pyrimidine + Formate + 2 H+ + Diphosphate  (cytosol)

13. GcvH-L complex ADP ribosylation
   N-Lipoyl gcvh-L protein + NAD+ => N-Lipoyl ADP-ribose gcvh-L protein + Nicotinamide  (cytosol)
   Genes: k141_8_1

14. GcvH-L complex reverse ADP ribosylation
   N-Lipoyl ADP-ribose gcvh-L protein + H2O => ADPribose + N-Lipoyl gcvh-L protein + H+  (cytosol)

Genes: k141_74_97, k141_8_1, k141_22_9, k141_46_8, k141_85_33, k141_17_116, k141_59_2, k141_17_127, k141_61_50, k141_17_15, k141_59_5, k141_85_2